One subsystem of AGORA 1.03 Bacteroides pectinophilus ATCC 43243, a genome-scale metabolic model of Bacteroides pectinophilus ATCC 43243: 23 reactions and 21 genes.

reaction | equation | compartment | EC | gene rule | PMID
alcohol dehydrogenase (ethanol) | ethanol + NAD+ ⇌ acetaldehyde + H+ + NADH | cytosol | 1.1.1.1, 1.1.1.71 | 483218.5.peg.429 or 483218.5.peg.60 or 483218.5.peg.807 | -
Enolase | D-Glycerate 2-phosphate ⇌ H2O + Phosphoenolpyruvate | cytosol | 4.2.1.11 | 483218.5.peg.658 | -
Pyruvate Kinase | ADP + H+ + Phosphoenolpyruvate → ATP + pyruvate | cytosol | 2.7.1.40 | 483218.5.peg.1224 | -
L-Lactate Dehydrogenase | (S)-lactate + NAD+ ⇌ H+ + NADH + pyruvate | cytosol | 1.1.1.27 | 483218.5.peg.1117 or (483218.5.peg.835 and 483218.5.peg.836) | -
pyruvate dehydrogenase (lipoamide) | H+ + lipoamide + pyruvate → S-Acetyldihydrolipoamide + CO2 | cytosol | 1.2.4.1 | - | -
pyruvate dehydrogenase (dihydrolipoamide) reversible | S-Acetyldihydrolipoamide + CoA ⇌ Acetyl-CoA + dihydrolipoamide | cytosol | 2.3.1.12, 2.3.1.168 | - | -
pyruvate dehydrogenase (dihydrolipoamide dehydrogenase) | dihydrolipoamide + NAD+ → H+ + lipoamide + NADH | cytosol | - | - | -
fructose-1-phosphate kinase | ATP + D-Fructose 1-phosphate → ADP + D-Fructose 1,6-bisphosphate + H+ | cytosol | 2.7.1.56 | 483218.5.peg.1102 | -
Fructose-Bisphosphate Aldolase | D-Fructose 1,6-bisphosphate ⇌ Dihydroxyacetone phosphate + Glyceraldehyde 3-phosphate | cytosol | 4.1.2.13 | 483218.5.peg.2696 | -
Triose-Phosphate Isomerase | Dihydroxyacetone phosphate ⇌ Glyceraldehyde 3-phosphate | cytosol | 5.3.1.1 | 483218.5.peg.1332 | -
Glyceraldehyde-3-Phosphate Dehydrogenase | Glyceraldehyde 3-phosphate + NAD+ + phosphate ⇌ 3-Phospho-D-glyceroyl phosphate + H+ + NADH | cytosol | 1.2.1.12, 1.2.1.59 | 483218.5.peg.1330 | -
Phosphoglycerate Kinase | 3-Phospho-D-glycerate + ATP ⇌ 3-Phospho-D-glyceroyl phosphate + ADP | cytosol | 2.7.2.3 | 483218.5.peg.1331 | -
glucose-1-phosphate adenylyltransferase | ATP + D-Glucose 1-phosphate + H+ → ADP alpha-D-glucoside(2-) + Diphosphate | cytosol | 2.7.7.27 | 483218.5.peg.262 and 483218.5.peg.263 | -
Hexokinase (D-Glucose:ATP) | ATP + D-glucose → ADP + D-Glucose 6-phosphate + H+ | cytosol | 2.7.1.1, 2.7.1.2 | 483218.5.peg.767 | -
alpha-D-Glucose 6-phosphate ketol-isomerase | D-Glucose 6-phosphate ⇌ beta-D-glucose 6-phosphate | cytosol | 5.1.3.15, 5.3.1.9 | 483218.5.peg.2651 | -
beta-D-Glucose 6-phosphate ketol-isomerase | beta-D-glucose 6-phosphate ⇌ D-Fructose 6-phosphate | cytosol | 5.3.1.9 | 483218.5.peg.2651 | -
Phosphofructokinase | ATP + D-Fructose 6-phosphate → ADP + D-Fructose 1,6-bisphosphate + H+ | cytosol | 2.7.1.11 | 483218.5.peg.2756 or 483218.5.peg.773 | -
Pyrophosphate--fructose 6-phosphate 1-phosphotransferase, beta subunit (EC 2.7.1.90) | D-Fructose 6-phosphate + Diphosphate → D-Fructose 1,6-bisphosphate + H+ + phosphate | cytosol | - | 483218.5.peg.2746 | -
Glucose-6-Phosphate Isomerase | D-Glucose 6-phosphate ⇌ D-Fructose 6-phosphate | cytosol | 5.3.1.9 | 483218.5.peg.2651 | -
Phosphoglucomutase | D-Glucose 1-phosphate ⇌ D-Glucose 6-phosphate | cytosol | 5.4.2.2, 5.4.2.5, 5.4.2.8 | - | -
ATPD-glucose 6-phosphotransferase | ATP + beta D-glucose → ADP + beta-D-glucose 6-phosphate + H+ | cytosol | - | 483218.5.peg.767 | -
Phosphofructokinase | ATP + D-Tagatose 6-phosphate → ADP + H+ + D-Tagatose 1,6-biphosphate | cytosol | 2.7.1.11, 2.7.1.144, 2.7.1.56 | 483218.5.peg.1102 or 483218.5.peg.2746 or 483218.5.peg.2756 or 483218.5.peg.773 | -
Phosphoglycerate Mutase | D-Glycerate 2-phosphate ⇌ 3-Phospho-D-glycerate | cytosol | 5.4.2.1, 5.4.2.11, 5.4.2.12 | 483218.5.peg.1333 | -

Genes: 483218.5.peg.429, 483218.5.peg.60, 483218.5.peg.807, 483218.5.peg.658, 483218.5.peg.2696, 483218.5.peg.1102, 483218.5.peg.2651, 483218.5.peg.1330, 483218.5.peg.262, 483218.5.peg.263, 483218.5.peg.767, 483218.5.peg.1117, 483218.5.peg.835, 483218.5.peg.836, 483218.5.peg.2756, 483218.5.peg.773, 483218.5.peg.2746, 483218.5.peg.1331, 483218.5.peg.1333, 483218.5.peg.1224, 483218.5.peg.1332

Subsystem: Glycolysis/gluconeogenesis